A KEGG organism pathway
Organism: Stenotrophomonas maltophilia R551-3 (Prokaryotes > Bacteria > other Gammaproteobacteria > Stenotrophomonas)
The steps and any description are KEGG's general ones. This genome's genes are matched to them by orthology.

[Reactions]
  5-Aminopentanoate <=> 5-Oxopentanoate. 5-Aminopentanoate + 2-Oxoglutarate <=> 5-Oxopentanoate + L-Glutamate (R02274, EC 2.6.1.48). Catalysed by 4-aminobutyrate aminotransferase / (S)-3-amino-2-methylpropionate transaminase / 5-aminovalerate transaminase: Smal_1183.
  5-Oxopentanoate <=> Glutarate. 5-Oxopentanoate + NAD+ + H2O <=> Glutarate + NADH + H+ (R02401, EC 1.2.1.20). Catalysed by succinate-semialdehyde dehydrogenase / glutarate-semialdehyde dehydrogenase: Smal_1346.
  Glutaryl-CoA => Crotonoyl-CoA. Glutaryl-CoA + Electron-transferring flavoprotein <=> Crotonoyl-CoA + Reduced electron-transferring flavoprotein + CO2 (R02488, EC 1.3.8.6). Catalysed by glutaryl-CoA dehydrogenase: Smal_0159.
  Crotonoyl-CoA => (S)-3-Hydroxybutanoyl-CoA. (S)-3-Hydroxybutanoyl-CoA <=> Crotonoyl-CoA + H2O (R03026, EC 4.2.1.17). Catalysed by 3-hydroxyacyl-CoA dehydrogenase / enoyl-CoA hydratase / 3-hydroxybutyryl-CoA epimerase: Smal_2982.
  (S)-3-Hydroxybutanoyl-CoA <=> Acetoacetyl-CoA. (S)-3-Hydroxybutanoyl-CoA + NAD+ <=> Acetoacetyl-CoA + NADH + H+ (R01975, EC 1.1.1.35). Catalysed by 3-hydroxyacyl-CoA dehydrogenase / enoyl-CoA hydratase / 3-hydroxybutyryl-CoA epimerase: Smal_2982.
  Acetoacetyl-CoA => Acetyl-CoA. 2 Acetyl-CoA <=> CoA + Acetoacetyl-CoA (R00238, EC 2.3.1.9). Catalysed by acetyl-CoA C-acetyltransferase: Smal_0128, Smal_2955.
  L-Lysine <=> D-Lysine (R00460, EC 5.1.1.10). Catalysed by amino-acid racemase: Smal_2793.
  L-2-Aminoadipate 6-semialdehyde <=> L-2-Aminoadipate (R13037). Catalysed by L-aminoadipate-semialdehyde dehydrogenase: Smal_1728.
  2-Oxoadipate => (R)-2-Hydroxyglutarate. 2-Oxoadipate + Oxygen <=> (R)-2-Hydroxyglutarate + CO2 (R13011, EC 1.13.11.93). Catalysed by 2-oxoadipate dioxygenase/decarboxylase: Smal_0349.
  [Dihydrolipoyllysine-residue succinyltransferase] S-glutaryldihydrolipoyllysine => Glutaryl-CoA. Glutaryl-CoA + Enzyme N6-(dihydrolipoyl)lysine <=> CoA + [Dihydrolipoyllysine-residue succinyltransferase] S-glutaryldihydrolipoyllysine (R02571, EC 2.3.1.61). Catalysed by 2-oxoglutarate dehydrogenase E2 component (dihydrolipoamide succinyltransferase): Smal_2631.
  Enzyme N6-(dihydrolipoyl)lysine => Enzyme N6-(lipoyl)lysine. Enzyme N6-(dihydrolipoyl)lysine + NAD+ <=> Enzyme N6-(lipoyl)lysine + NADH + H+ (R07618, EC 1.8.1.4). Catalysed by dihydrolipoyl dehydrogenase: Smal_2632, Smal_3520.

[Compounds on the reference map, across all species]
Acetyl-CoA; 2-Oxoglutarate; Glycine; Succinate; L-Lysine; Thiamin diphosphate; Butanoyl-CoA; Acetoacetate; 2-Oxoadipate; Acetoacetyl-CoA; L-Pipecolate; 5-Aminopentanoate; N6-(L-1,3-Dicarboxypropyl)-L-lysine; (S)-2,3,4,5-Tetrahydropyridine-2-carboxylate; Carnitine; Glutarate; Glutaryl-CoA; D-Lysine; Crotonoyl-CoA; L-2-Aminoadipate; 5-Aminopentanamide; (R)-2-Hydroxyglutarate; (3S)-3,6-Diaminohexanoate; (S)-3-Hydroxybutanoyl-CoA; 4-Trimethylammoniobutanal; 4-Trimethylammoniobutanoate; (3S,5S)-3,5-Diaminohexanoate; Procollagen 5-hydroxy-L-lysine; (3S)-3-Hydroxy-N6,N6,N6-trimethyl-L-lysine; Cadaverine; Protein lysine; N6-Acetyl-L-lysine; 5-Acetamidopentanoate; (S)-2-Hydroxyglutarate; 6-Amino-2-oxohexanoate; 5-Oxopentanoate; 5-Phosphooxy-L-lysine; (S)-5-Amino-3-oxohexanoic acid; N6,N6,N6-Trimethyl-L-lysine; D-Lysopine; L-2-Aminoadipate 6-semialdehyde; Delta1-Piperideine-2-carboxylate; 5-(D-Galactosyloxy)-L-lysine-procollagen; (2R,5S)-2,5-Diaminohexanoate; L-3-Aminobutyryl-CoA; Protein N6-methyl-L-lysine; Protein N6,N6-dimethyl-L-lysine; Protein N6,N6,N6-trimethyl-L-lysine; 6-Acetamido-2-oxohexanoate; 2-Amino-5-oxohexanoate; [Dihydrolipoyllysine-residue succinyltransferase] S-glutaryldihydrolipoyllysine; 5-Aminopentanal; Enzyme N6-(lipoyl)lysine; Enzyme N6-(dihydrolipoyl)lysine; L-Hydroxylysine; 4-Carboxy-1-hydroxybutyryl-ThPP

The pathway described above: Lysine degradation - Stenotrophomonas maltophilia R551-3
KEGG pathway smt00310
Class: Metabolism > Amino acid metabolism

[Related pathways]
  Citrate cycle (TCA cycle); Lysine biosynthesis; Penicillin and cephalosporin biosynthesis; Biotin metabolism
